AGORA 1.03 Bacillus halodurans C-125: ROS detoxification
Organism: Bacillus halodurans C-125
3 reactions and 10 genes.

1. Superoxide Dismutase, EC 1.15.1.1
   2 H+ + 2 superoxide -> Hydrogen peroxide + O2  (cytosol)
   Genes: g.598.peg.167 or g.598.peg.844

2. hydrogen peroxide reductase (thioredoxin), EC 1.11.1.15, 1.11.1.16
   Hydrogen peroxide + Reduced thioredoxin -> 2 H2O + Oxidized thioredoxin  (cytosol)
   Genes: g.598.peg.1814 or g.598.peg.900 or g.598.peg.2501 or g.598.peg.430

3. Hydrogen-Peroxide:Hydrogen-Peroxide Oxidoreductase Ec:1.11.1.6
   2 Hydrogen peroxide -> 2 H2O + O2  (cytosol)
   Genes: (g.598.peg.1928 or g.598.peg.4152 or g.598.peg.691 or g.598.peg.1782) or (g.598.peg.1928 or g.598.peg.4152 or g.598.peg.1782 or g.598.peg.691)